Genome-scale model of Yarrowia lipolytica W29 (yhong075-sketch/iyali26_gem): Ubiquinone and other terpenoid-quinone biosynthesis
Organism: Yarrowia lipolytica
9 reactions and 5 genes.

- nonaprenyl 4-hydroxybenzoate + 0.5 oxygen => 3-nonaprenyl-4,5-dihydroxybenzoate + H+_p+1 in the cytoplasm. nonaprenyl 4-hydroxybenzoate hydroxylase, no gene assigned.
- H2O + 4-hydroxybenzoyl-CoA + 4 H+_p+1 => CoA + 4-hydroxybenzoate in the mitochondria. 4-hydroxybenzoate formation (EC 3.1.2.23), no gene assigned.
- 4-hydroxybenzoate + nonaprenyl diphosphate => diphosphate + nonaprenyl 4-hydroxybenzoate in the mitochondria. 4-hydroxybenzoate nonaprenyltransferase (EC 2.5.1.39), encoded by YALI1_F08349g.
- S-adenosyl-L-methionine + 3-nonaprenyl-4,5-dihydroxybenzoate => S-adenosyl-L-homocysteine + 3-nonaprenyl-4-hydroxy-5-methoxybenzoate in the mitochondria. SAM:3-nonaprenyl-4,5-dihydroxybenzoate O-methyltransferase (EC 2.1.1.114), encoded by YALI1_B20835g.
- H+_p+1 + 3-nonaprenyl-4-hydroxy-5-methoxybenzoate => CO2 + 2-methoxy-6-(all-trans-nonaprenyl)phenol in the mitochondria. 3-nonaprenyl-4-hydroxy-5-methoxybenzoate decarboxylase, encoded by COBRAProtein29.
- 2-methoxy-6-(all-trans-nonaprenyl)phenol + oxygen => H2O + 2-nonaprenyl-6-methoxy-1,4-benzoquinone in the mitochondria. 2-methoxy-6-(all-trans-nonaprenyl)phenol monooxygenase (EC 1.14.13.-, 1.14.15.45, 1.14.15.46, 1.14.99.60, 2.1.1.-, 2.1.1.114, 2.1.1.201, 2.1.1.64, 4.1.1.130), no gene assigned.
- 2-nonaprenyl-6-methoxy-1,4-benzoquinone + S-adenosyl-L-methionine => 2-nonaprenyl-3-methyl-6-methoxy-1,4-benzoquinone + S-adenosyl-L-homocysteine in the mitochondria. 2-nonaprenyl-6-methoxy-1,4-benzoquinone methyltransferase (EC 2.1.1.201, 1.14.15.45, 1.14.15.46, 1.14.99.60, 2.1.1.-, 2.1.1.114, 2.1.1.64, 4.1.1.130), encoded by YALI1_C25352g.
- NADH + 2-nonaprenyl-3-methyl-6-methoxy-1,4-benzoquinone + oxygen => H2O + NAD + 3-demethylubiquinone-9 in the mitochondria. 2-nonaprenyl-3-methyl-6-methoxy-1,4-benzoquinone hydroxylase (EC 1.14.13.-, 1.14.15.45, 1.14.15.46, 1.14.99.60, 2.1.1.-, 2.1.1.114, 2.1.1.201, 2.1.1.64, 4.1.1.130), encoded by YALI1_E18269g.
- S-adenosyl-L-methionine + 3-demethylubiquinone-9 => ubiquinone-9 + S-adenosyl-L-homocysteine in the mitochondria. 3-demethylubiquinone-9 3-O-methyltransferase (EC 2.1.1.114, 2.1.1.64), encoded by YALI1_B20835g.

Genes: YALI1_C25352g, COBRAProtein29, YALI1_B20835g, YALI1_F08349g, YALI1_E18269g